Phenylpropanoid biosynthesis in Clostridium butyricum
Subsystem of Clostridium_butyricum_E4_str__BoNT_E_BL5262_SEED_model (marcelo-nd/bacarena_DF), a genome-scale metabolic model of Clostridium butyricum. It holds 4 reactions and 1 gene.
The model file names no subsystems; reactions are grouped by the subsystem or pathway that their identifiers have in BiGG, VMH, KEGG or MetaCyc, so a group may be only a fragment of its pathway.

1. sinapoyl aldehyde:NAD oxidoreductase, EC 1.2.1.68
   H2O + NAD + Sinapaldehyde <-> NADH + 2 H+ + Sinapate  (cytosol_0)
   Genes: fig|632245.3.peg.1726

2. sinapoyl aldehyde:NADP oxidoreductase, EC 1.2.1.68
   H2O + NADP + Sinapaldehyde <-> NADPH + 2 H+ + Sinapate  (cytosol_0)
   Genes: fig|632245.3.peg.1726

3. Coniferyl aldehyde:NAD oxidoreductase, EC 1.2.1.68
   H2O + NAD + Ferulaldehyde <-> NADH + 2 H+ + Ferulate  (cytosol_0)
   Genes: fig|632245.3.peg.1726

4. Coniferyl aldehyde:NADP oxidoreductase, EC 1.2.1.68
   H2O + NADP + Ferulaldehyde <-> NADPH + 2 H+ + Ferulate  (cytosol_0)
   Genes: fig|632245.3.peg.1726